Pathway: Tyrosine metabolism - Escherichia coli O44:H18 042 (EAEC)
KEGG pathway elo00350
Organism: Escherichia coli O44:H18 042 (EAEC) (Prokaryotes > Bacteria > Enterobacteria > Escherichia)
The steps and any description are KEGG's general ones. This genome's genes are matched to them by orthology.
Class: Metabolism > Amino acid metabolism

Reactions
* L-Tyrosine <=> 3-(4-Hydroxyphenyl)pyruvate. L-Tyrosine + 2-Oxoglutarate <=> 3-(4-Hydroxyphenyl)pyruvate + L-Glutamate (R00734, EC 2.6.1.1, 2.6.1.57, 2.6.1.9). Catalysed by aspartate aminotransferase: aspC (EC042_1019); histidinol-phosphate aminotransferase: hisC (EC042_2264); aromatic-amino-acid transaminase: tyrB (EC042_4422).
* Succinate semialdehyde => Succinate. Succinate semialdehyde + NAD+ + H2O <=> Succinate + NADH + H+ (R00713, EC 1.2.1.16). Catalysed by succinate-semialdehyde dehydrogenase / glutarate-semialdehyde dehydrogenase: gabD (EC042_2858).
* Succinate semialdehyde => Succinate. Succinate semialdehyde + NADP+ + H2O <=> Succinate + NADPH + H+ (R00714, EC 1.2.1.16, 1.2.1.79). Catalysed by succinate-semialdehyde dehydrogenase / glutarate-semialdehyde dehydrogenase: gabD.
* (R)-3-(4-Hydroxyphenyl)lactate <=> 3-(4-Hydroxyphenyl)pyruvate. (R)-3-(4-Hydroxyphenyl)lactate + NAD+ <=> 3-(4-Hydroxyphenyl)pyruvate + NADH + H+ (R03337, EC 1.1.1.237). Catalysed by hydroxycarboxylate dehydrogenase B: EC042_0891.
* (R)-3-(4-Hydroxyphenyl)lactate <=> 3-(4-Hydroxyphenyl)pyruvate. (R)-3-(4-Hydroxyphenyl)lactate + NADP+ <=> 3-(4-Hydroxyphenyl)pyruvate + NADPH + H+ (R03339, EC 1.1.1.237). Catalysed by hydroxycarboxylate dehydrogenase B: EC042_0891.
* 3,4-Dihydroxyphenylethyleneglycol <=> 3,4-Dihydroxymandelaldehyde. 3,4-Dihydroxyphenylethyleneglycol + NAD+ <=> 3,4-Dihydroxymandelaldehyde + NADH + H+ (R04880, EC 1.1.1.1). Catalysed by S-(hydroxymethyl)glutathione dehydrogenase / alcohol dehydrogenase: adhC (EC042_0393); acetaldehyde dehydrogenase / alcohol dehydrogenase: adhE (EC042_1294); alcohol dehydrogenase, propanol-preferring: adhP (EC042_1611); alcohol dehydrogenase: EC042_3900.
